AGORA2 Escherichia coli P0302308 14: Starch and sucrose metabolism
Organism: Escherichia coli P0302308 14
20 reactions and 14 genes.

reaction | equation | compartment | EC | gene rule | PMID
Amylomaltase (maltotriose) | Maltose + maltotriose -> D-glucose + Maltotetraose | cytosol | 2.4.1.25 | ECP030230814_RS18950 | -
Maltose phosphorylase | Maltose + phosphate <-> beta D-Glucose 1-phosphate + D-glucose | cytosol | 2.4.1.8 | ECP030230814_RS07875 and ECP030230814_RS07875 | -
alpha,alpha-Trehalose:orthophosphate beta-D-glucosyltransferase | phosphate + Trehalose <-> beta D-Glucose 1-phosphate + D-glucose | cytosol | 2.4.1.64 | ECP030230814_RS07875 and ECP030230814_RS07875 | -
Amylomaltase (maltotetraose) | Maltose + Maltotetraose -> D-glucose + maltopentaose | cytosol | 2.4.1.25 | ECP030230814_RS18950 | -
Amylomaltase (maltopentaose) | Maltose + maltopentaose -> D-glucose + Maltohexaose | cytosol | 2.4.1.25 | ECP030230814_RS18950 | -
Amylomaltase (maltohexaose) | Maltose + Maltohexaose -> D-glucose + maltoheptaose | cytosol | 2.4.1.25 | ECP030230814_RS18950 | -
Maltodextrin phosphorylase (maltoheptaose) | maltoheptaose + phosphate <-> D-Glucose 1-phosphate + Maltohexaose | cytosol | 2.4.1.1 | ECP030230814_RS18955 | -
Maltodextrin phosphorylase (maltopentaose) | maltopentaose + phosphate <-> D-Glucose 1-phosphate + Maltotetraose | cytosol | 2.4.1.1 | ECP030230814_RS18955 | -
Maltodextrin phosphorylase (maltohexaose) | Maltohexaose + phosphate <-> D-Glucose 1-phosphate + maltopentaose | cytosol | 2.4.1.1 | ECP030230814_RS18955 | -
1,4-beta-D-Glucan glucohydrolase, reversible | cellobiose + H2O <-> 2 beta D-glucose | cytosol | 3.2.1.21 | ECP030230814_RS11960 | -
glycogen synthase (ADPGlc) | ADP alpha-D-glucoside(2-) -> ADP + Glycogen + H+ | cytosol | 2.4.1.21 | ECP030230814_RS19025 | -
glycogen phosphorylase | Glycogen + phosphate -> D-Glucose 1-phosphate | cytosol | - | ECP030230814_RS18955 or ECP030230814_RS19020 | -
Alpha-Glucosidase | H2O + Maltose -> 2 D-glucose | cytosol | 3.2.1.20 | ECP030230814_RS02370 | -
maltose-6-phosphate hydrolase | H2O + Maltose 6-phosphate -> D-Glucose 6-phosphate + D-glucose | cytosol | 3.2.1.122 | - | -
alpha,alpha-trehalose-phosphate synthase (UDP-forming) | D-Glucose 6-phosphate + UDPglucose -> H+ + alpha,alpha-Trehalose 6-phosphate + UDP | cytosol | 2.4.1.15 | ECP030230814_RS10710 | -
trehalose-6-phosphate hydrolase | H2O + alpha,alpha-Trehalose 6-phosphate -> D-Glucose 6-phosphate + D-glucose | cytosol | 3.2.1.93 | ECP030230814_RS23590 | -
trehalose-phosphatase | H2O + alpha,alpha-Trehalose 6-phosphate -> phosphate + Trehalose | cytosol | 3.1.3.12 | ECP030230814_RS10715 | -
Alpha, Alpha-Trehalase | H2O + Trehalose -> 2 D-glucose | cytosol | 3.2.1.28 | ECP030230814_RS07235 or ECP030230814_RS19635 | -
maltose O-acetyltransferase | Acetyl-CoA + Maltose <-> Acetyl-maltose + CoA | cytosol | 2.3.1.79 | ECP030230814_RS02670 | -
UDPglucose Pyrophosphohydrolase | H2O + UDPglucose -> D-Glucose 1-phosphate + 2 H+ + UMP | cytosol | 3.6.1.45, 3.6.1.8, 3.6.1.9 | ECP030230814_RS02780 | -